Tetracycline biosynthesis in Bordetella petrii (strain ATCC BAA-461 / DSM 12804 / CCUG 43448)
Subsystem of Path2Models BMID000000141046, a genome-scale metabolic model of Bordetella petrii (strain ATCC BAA-461 / DSM 12804 / CCUG 43448). It holds 1 reaction and 4 genes.
The model assigns no subsystems; reactions are grouped by the KEGG pathway of their KEGG reaction, so a group may be only a fragment of its pathway. Arrows are two-way because the pipeline did not curate directions.

1. Acetyl-CoA:carbon-dioxide ligase (ADP-forming), EC 6.4.1.2
   H(+) + malonyl-CoA(5-) + ADP + phosphate ⇌ acetyl-CoA(4-) + ATP + bicarbonate  (intracellular)
   Genes: Bpet0574 or Bpet0575 or Bpet1739 or Bpet3449
   KEGG R00742